One subsystem of AGORA2 Enterococcus faecalis UAA905, a genome-scale metabolic model of Enterococcus faecalis UAA905, version 2.01: 9 reactions and 10 genes.

reaction | equation | compartment | EC | gene rule | PMID
acyl-carrier protein synthase | apoprotein + CoA -> acyl carrier protein + H+ + adenosine 3,5-bismonophosphate(4-) | cytosol | 2.7.8.7 | SCO_RS06505 | -
2-dehydropantoate 2-reductase | 2-Dehydropantoate + H+ + NADPH -> NADP+ + (R)-Pantoate | cytosol | 1.1.1.169 | 1157374.3.1537.peg or 1157374.3.2027.peg or 1157374.3.277.peg | -
Pantothenate Kinase | ATP + (R)-Pantothenate -> D-4-Phosphopantothenate + ADP + H+ | cytosol | 2.7.1.33 | 1157374.3.183_7.peg | -
Phosphopantothenate-Cysteine Ligase | D-4-Phosphopantothenate + ATP + L-cysteine -> N-((R)-4-Phosphopantothenoyl)-L-cysteine + AMP + H+ + Diphosphate | cytosol | 6.3.2.-, 6.3.2.5 | SCO_RS14365 | -
Phosphopantothenoylcysteine Decarboxylase | N-((R)-4-Phosphopantothenoyl)-L-cysteine + H+ -> CO2 + Pantetheine 4-phosphate | cytosol | 4.1.1.36 | 1157374.3.2184.peg | -
Phosphopantetheine Adenylyltransferase (Ec 2.7.7.3) | ATP + H+ + Pantetheine 4-phosphate -> Dephospho-CoA + Diphosphate | cytosol | - | 1157374.3.2033_15.peg | -
Dephospho Coenzyme A Kinase | ATP + Dephospho-CoA -> ADP + CoA + H+ | cytosol | 2.7.1.24 | 1157374.3.665_12.peg | -
ATP:Pantothenate 4-Phosphotransferase | ATP + pantetheine <-> ADP + H+ + Pantetheine 4-phosphate | cytosol | 2.7.1.33 | 1157374.3.183_7.peg | -
(R)-4-Phosphopantothenate:L-Cysteine Ligase Ec:6.3.2.5 | D-4-Phosphopantothenate + CTP + L-cysteine -> N-((R)-4-Phosphopantothenoyl)-L-cysteine + CMP + H+ + Diphosphate | cytosol | 6.3.2.5 | 1157374.3.2183.peg | -

Genes: SCO_RS06505, 1157374.3.665_12.peg, 1157374.3.1537.peg, 1157374.3.2027.peg, 1157374.3.277.peg, 1157374.3.183_7.peg, 1157374.3.2184.peg, SCO_RS14365, 1157374.3.2033_15.peg, 1157374.3.2183.peg

Subsystem: CoA synthesis